Organism: Bos taurus
Category: Metabolic

Summary
A triglyceride (TG, triacylglycerol, TAG, or triacylglyceride) is an ester derived from glycerol and three fatty acids. Triglycerides are the main constituents of body fat in humans and other animals, as well as vegetable fat. They are also present in the blood to enable the bidirectional transference of adipose fat and blood glucose from the liver, and are a major component of human skin oils (Wikipedia). De novo biosynthesis of triglycerides is also known as the phosphatidic acid pathway, and it is mainly associated with the liver and adipose tissue. All membrane-localized enzymes are coloured dark green in the image. First, dihydroxyacetone phosphate (or glycerone phosphate) from glycolysis is used by the cytosolic enzyme glycerol-3-phosphate dehydrogenase [NAD(+)] to synthesize sn-glycerol 3-phosphate. Second, the mitochondrial outer membrane enzyme glycerol-3-phosphate acyltransferase esterifies an acyl-group to the sn-1 position of sn-glycerol 3-phosphate to form 1-acyl-sn-glycerol 3-phosphate (lysophosphatidic acid or LPA). The next three steps are localized to the endoplasmic reticulum membrane. The enzyme 1-acyl-sn-glycerol-3-phosphate acyltransferase converts LPA into phosphatidic acid (1,2-diacyl-sn-glycerol 3-phosphate) by esterifying an acyl-group to the sn-2 position of the glycerol backbone. Next, magnesium-dependent phosphatidate phosphatase catalyzes the conversion of phosphatidic acid into diacylglycerol. Last, the enzyme diacylglycerol O-acyltransferase synthesizes triacylglycerol from diacylglycerol and a fatty acyl-CoA.

Reactions and transport
1. NADH + Dihydroxyacetone phosphate + Hydrogen Ion => NAD + Glycerol 3-phosphate; enzyme: Glycerol-3-phosphate dehydrogenase [NAD(+)], cytoplasmic (GPD1)
2. alpha-Linolenoyl-CoA + Glycerol 3-phosphate => Coenzyme A + LPA(18:3(9Z,12Z,15Z)/0:0); enzyme: Dihydroxyacetone phosphate acyltransferase (GNPAT)
3. Transport: LPA(18:3(9Z,12Z,15Z)/0:0) [Mitochondrial Outer Membrane] => LPA(18:3(9Z,12Z,15Z)/0:0) [Endoplasmic Reticulum Membrane]
4. LPA(18:3(9Z,12Z,15Z)/0:0) + Eicosadienoyl-CoA => Coenzyme A + PA(18:3(9Z,12Z,15Z)/20:2(11Z,14Z)); enzyme: 1-acyl-sn-glycerol-3-phosphate acyltransferase alpha (AGPAT1)
5. Water + PA(18:3(9Z,12Z,15Z)/20:2(11Z,14Z)) => DG(18:3(9Z,12Z,15Z)/20:2(11Z,14Z)/0:0) + Phosphate; enzyme: Lipin 1 (LPIN1)
6. DG(18:3(9Z,12Z,15Z)/20:2(11Z,14Z)/0:0) + Eicosadienoyl-CoA => Coenzyme A + TG(18:3(9Z,12Z,15Z)/20:2(11Z,14Z)/20:2(11Z,14Z)); enzyme: Diacylglycerol O-acyltransferase 1 (DGAT1)

Linked pathways
Glycolysis via Dihydroxyacetone phosphate

Proteins
Glycerol-3-phosphate dehydrogenase [NAD(+)], cytoplasmic (GPD1, Q5EA88); Dihydroxyacetone phosphate acyltransferase (GNPAT, A4IF87); Lipin 1 (LPIN1, E1BPE8); Diacylglycerol O-acyltransferase 1 (DGAT1, Q8MK44); 1-acyl-sn-glycerol-3-phosphate acyltransferase alpha (AGPAT1, Q95JH2)

Metabolites
Coenzyme A; DG(18:3(9Z,12Z,15Z)/20:2(11Z,14Z)/0:0); Dihydroxyacetone phosphate; Eicosadienoyl-CoA; Glycerol 3-phosphate; Hydrogen Ion; LPA(18:3(9Z,12Z,15Z)/0:0); NAD; NADH; PA(18:3(9Z,12Z,15Z)/20:2(11Z,14Z)); Phosphate; TG(18:3(9Z,12Z,15Z)/20:2(11Z,14Z)/20:2(11Z,14Z)); Water; alpha-Linolenoyl-CoA

Pathway: De Novo Triacylglycerol Biosynthesis TG(18:3(9Z,12Z,15Z)/20:2(11Z,14Z)/20:2(11Z,14Z)) (SMP0075891, PW076907)